A KEGG organism pathway
Organism: Gordonia sp. 135 (Prokaryotes > Bacteria > Actinomycetota > Gordonia)
Genes are placed on KEGG's reference pathway by orthology. The organism may not use every step.

Reaction sequence 1:
1. Acetyl-CoA + Oxaloacetate <=> Citrate. Citrate + CoA <=> Acetyl-CoA + H2O + Oxaloacetate (R00351, EC 2.3.3.1). Catalysed by citrate synthase: GKZ92_06040, GKZ92_06095.
2. Citrate <=> cis-Aconitate. Citrate <=> cis-Aconitate + H2O (R01325, EC 4.2.1.3). Catalysed by aconitate hydratase A / 2-methylisocitrate dehydratase: acnA (GKZ92_12065).
3. cis-Aconitate <=> Isocitrate. Isocitrate <=> cis-Aconitate + H2O (R01900, EC 4.2.1.3). Catalysed by aconitate hydratase A / 2-methylisocitrate dehydratase: acnA.
4. Isocitrate => Glyoxylate. Isocitrate <=> Succinate + Glyoxylate (R00479, EC 4.1.3.1). Catalysed by isocitrate/methylisocitrate lyase: aceA (GKZ92_03310).
5. Acetyl-CoA + Glyoxylate <=> (S)-Malate. (S)-Malate + CoA <=> Acetyl-CoA + H2O + Glyoxylate (R00472, EC 2.3.3.9). Catalysed by malate synthase: GKZ92_10435.
6. (S)-Malate <=> Oxaloacetate. (S)-Malate + NAD+ <=> Oxaloacetate + NADH + H+ (R00342, EC 1.1.1.37). Catalysed by malate dehydrogenase: GKZ92_10370.

Reaction sequence 2:
1. Propanoyl-CoA => (S)-Methylmalonyl-CoA. ATP + Propanoyl-CoA + HCO3- <=> ADP + Orthophosphate + (S)-Methylmalonyl-CoA (R01859, EC 6.4.1.3). Catalysed by acetyl-CoA/propionyl-CoA/long-chain acyl-CoA carboxylase, biotin carboxylase, biotin carboxyl carrier protein: GKZ92_08580; acetyl-CoA/propionyl-CoA carboxylase carboxyl transferase subunit: GKZ92_14980; propionyl-CoA/long-chain acyl-CoA carboxylase carboxyl transferase subunit: GKZ92_08620; acyl-CoA carboxylase epsilon subunit: GKZ92_08615.
2. (S)-Methylmalonyl-CoA => (R)-Methylmalonyl-CoA. (R)-Methylmalonyl-CoA <=> (S)-Methylmalonyl-CoA (R02765, EC 5.1.99.1). Catalysed by methylmalonyl-CoA/ethylmalonyl-CoA epimerase: mce (GKZ92_09110).
3. (R)-Methylmalonyl-CoA <=> Succinyl-CoA (R00833, EC 5.4.99.2). Catalysed by methylmalonyl-CoA mutase: scpA (GKZ92_11975), GKZ92_11980.

Further reactions:
- Acetyl-CoA => Acetoacetyl-CoA. 2 Acetyl-CoA <=> CoA + Acetoacetyl-CoA (R00238, EC 2.3.1.9). Catalysed by acetyl-CoA C-acetyltransferase: GKZ92_20115, GKZ92_20370, GKZ92_21285, GKZ92_15230, GKZ92_09115, GKZ92_16325, GKZ92_07185, GKZ92_07615, GKZ92_18845, GKZ92_18875, GKZ92_18975, GKZ92_19865, GKZ92_21005.
- (2S)-Ethylmalonyl-CoA <=> (2R)-Ethylmalonyl-CoA (R09979, EC 5.1.99.1). Catalysed by methylmalonyl-CoA/ethylmalonyl-CoA epimerase: mce.
- 2-Phosphoglycolate => Glycolate. 2-Phosphoglycolate + H2O <=> Glycolate + Orthophosphate (R01334, EC 3.1.3.18). Catalysed by phosphoglycolate phosphatase: GKZ92_14880.
- Glycolate + Oxygen <=> Glyoxylate + Hydrogen peroxide (R00475, EC 1.1.3.15). Catalysed by glycolate dehydrogenase FAD-linked subunit: GKZ92_20180.
- Hydrogen peroxide => Oxygen. 2 Hydrogen peroxide <=> Oxygen + 2 H2O (R00009, EC 1.11.1.6). Catalysed by catalase: GKZ92_21875.
- Glycine => L-Serine. 5,10-Methylenetetrahydrofolate + Glycine + H2O <=> Tetrahydrofolate + L-Serine (R00945, EC 2.1.2.1). Catalysed by glycine hydroxymethyltransferase: GKZ92_07765, GKZ92_08970.
- Glycine => Ammonia. Glycine + Tetrahydrofolate + NAD+ <=> 5,10-Methylenetetrahydrofolate + Ammonia + CO2 + NADH + H+ (R01221, EC 1.4.1.27). Catalysed by glycine cleavage system P protein (glycine dehydrogenase): gcvP (GKZ92_10425); dihydrolipoyl dehydrogenase: lpdA (GKZ92_03230); glycine cleavage system T protein (aminomethyltransferase): gcvT (GKZ92_14760); glycine cleavage system H protein: gcvH (GKZ92_10400).
- 2-Oxoglutarate + Glyoxylate => 2-Hydroxy-3-oxoadipate. 2-Hydroxy-3-oxoadipate + CO2 <=> 2-Oxoglutarate + Glyoxylate (R00474, EC 2.2.1.5). Catalysed by multifunctional 2-oxoglutarate metabolism enzyme: GKZ92_08855.
- Glycolate => Glyoxylate. Glycolate + Acceptor <=> Glyoxylate + Reduced acceptor (R00476, EC 1.1.99.14). Catalysed by glycolate dehydrogenase FAD-linked subunit: GKZ92_20180.
- L-Glutamate => L-Glutamine. ATP + L-Glutamate + Ammonia <=> ADP + Orthophosphate + L-Glutamine (R00253, EC 6.3.1.2). Catalysed by glutamine synthetase: GKZ92_22060, GKZ92_15625, glnT (GKZ92_22490), GKZ92_06235, glnA (GKZ92_14800), glnA (GKZ92_14830).
- D-Glycerate => 2-Phospho-D-glycerate. D-Glycerate + ATP <=> 2-Phospho-D-glycerate + ADP (R08572, EC 2.7.1.165). Catalysed by glycerate 2-kinase: GKZ92_14735.
- Acetate => Acetyl-CoA. ATP + Acetate + CoA <=> AMP + Diphosphate + Acetyl-CoA (R00235, EC 6.2.1.1). Catalysed by acetyl-CoA synthetase: GKZ92_00700, acs (GKZ92_02355).
- N-Formylderivatives => Formate. 10-Formyltetrahydrofolate + H2O <=> Formate + Tetrahydrofolate (R00944, EC 3.5.1.10). Catalysed by formyltetrahydrofolate deformylase: purU (GKZ92_03430).

Compounds on the reference map, across all species:
Oxygen; CO2; Ammonia; Pyruvate; Acetyl-CoA; L-Glutamate; 2-Oxoglutarate; Hydrogen peroxide; Acetate; Oxaloacetate; Glycine; Succinate; Glyoxylate; Formate; L-Glutamine; L-Serine; Succinyl-CoA; Propanoyl-CoA; Glycerone phosphate; Butanoyl-CoA; (S)-Malate; Citrate; Glycolate; Hydroxypyruvate; 3-Phospho-D-glycerate; Oxalate; D-Glycerate; Glycolaldehyde; Isocitrate; Oxalyl-CoA; Acetoacetyl-CoA; cis-Aconitate; meso-Tartaric acid; 2-Phospho-D-glycerate; (S)-Methylmalonyl-CoA; Formyl-CoA; Crotonoyl-CoA; Pentanoyl-CoA; (R,R)-Tartaric acid; Dihydroxyfumarate; 2-Phosphoglycolate; 4-Hydroxy-2-oxoglutarate; 2-Hydroxy-3-oxopropanoate; D-Ribulose 1,5-bisphosphate; (R)-Methylmalonyl-CoA; Ethylene glycol; Mesaconate; 3-Ethylmalate; 3-Oxalomalate; 3-Propylmalate; Formyl phosphate; 2-Hydroxy-3-oxoadipate; 2-Hydroxy-3-oxosuccinate; trans-2,3-Epoxysuccinate; (R)-3-Hydroxybutanoyl-CoA; L-threo-3-Methylaspartate; L-Malyl-CoA; L-erythro-3-Methylmalyl-CoA; 2-Methylfumaryl-CoA; N-Formylderivatives; (2S)-Ethylmalonyl-CoA; (2S)-Methylsuccinyl-CoA; (2R)-Ethylmalonyl-CoA; D-Ribulose 1-phosphate

The pathway described above: Glyoxylate and dicarboxylate metabolism - Gordonia sp. 135
KEGG pathway god00630
Class: Metabolism > Carbohydrate metabolism

Modules complete in this genome:
- Glyoxylate cycle (M00012)
- Propanoyl-CoA metabolism, propanoyl-CoA => succinyl-CoA (M00741)
- Glycine cleavage system (M00621)

Related pathways:
- Glycolysis / Gluconeogenesis; Citrate cycle (TCA cycle); Pentose phosphate pathway; Ascorbate and aldarate metabolism; Fatty acid degradation; Purine metabolism; Alanine, aspartate and glutamate metabolism; Glycine, serine and threonine metabolism; Pyruvate metabolism; Carbon fixation by Calvin cycle; Vitamin B6 metabolism; Nitrogen metabolism
